KBase model GCF_000523235.1: Lipopolysaccharide Biosynthesis / Recycling
Organism: Nocardia nova SH22a
10 reactions.
The model file names no subsystems; reactions are grouped by the subsystem or pathway that their identifiers have in BiGG, VMH, KEGG or MetaCyc, so a group may be only a fragment of its pathway.

1. LPS heptose kinase I (LPS core synthesis) (rxn08708_c0)
   ATP + heptosyl-heptosyl-kdo2-lipidA → ADP + 4 H+ + phospho-heptosyl-heptosyl-kdo2-lipidA  (cytosol)

2. heptosyltransferase III (LPS core synthesis) (rxn08712_c0)
   ADP-L-glycero-D-manno-heptose + phospho-heptosyl-heptosyl-kdo2-lipidA → ADP + heptosyl-phospho-heptosyl-heptosyl-kdo2-lipidA  (cytosol)

3. LPS heptose kinase II (LPS core synthesis) (rxn08709_c0)
   ATP + heptosyl-phospho-heptosyl-heptosyl-kdo2-lipidA → ADP + H+ + phospho-heptosyl-phospho-heptosyl-heptosyl-kdo2-lipidA  (cytosol)

4. 3-deoxy-D-manno-octulosonic acid transferase III (LPS core biosynthesis) (rxn08954_c0)
   CMP-KDO + phospho-heptosyl-phospho-heptosyl-heptosyl-kdo2-lipidA → CMP + H+ + kdo-phospho-heptosyl-phospho-heptosyl-heptosyl-kdo2-lipidA  (cytosol)

5. rhamnosyltransferase I (LPS core biosynthesis) (rxn09225_c0)
   4 H+ + dTDP-rhamnose + kdo-phospho-heptosyl-phospho-heptosyl-heptosyl-kdo2-lipidA → dTDP + inner core oligosaccharide lipid A  (cytosol)

6. glucosyltransferase I (LPS core synthesis) (rxn08618_c0)
   UDP-glucose + inner core oligosaccharide lipid A → UDP + 4 H+ + glucosyl-inner core oligosaccharide lipid A  (cytosol)

7. galactosyltransferase I (LPS core synthesis) (rxn08583_c0)
   UDP-glucose + glucosyl-inner core oligosaccharide lipid A → UDP + galactosyl-glucosyl-inner core oligosaccharide lipid A  (cytosol)

8. glucosyltransferase II (LPS core synthesis) (rxn08619_c0)
   UDP-glucose + galactosyl-glucosyl-inner core oligosaccharide lipid A → UDP + glucosyl-galactosyl-glucosyl-inner core oligosaccharide lipid A  (cytosol)

9. glucosyltransferase III (LPS core synthesis) (rxn08620_c0)
   UDP-glucose + glucosyl-galactosyl-glucosyl-inner core oligosaccharide lipid A → UDP + glucosyl-glucosyl-galactosyl-glucosyl-inner core oligosaccharide lipid A  (cytosol)

10. heptosyltransferase IV (LPS core synthesis) (rxn08713_c0)
   ADP-L-glycero-D-manno-heptose + glucosyl-glucosyl-galactosyl-glucosyl-inner core oligosaccharide lipid A → ADP + core oligosaccharide lipid A  (cytosol)